Starch and sucrose metabolism in an organism or community that the file does not name
Subsystem of AAA044O16 (joshamilton/Hamilton_acI_2017), a genome-scale metabolic model of an organism or community that the file does not name. It holds 5 reactions and 8 genes.
The model file names no subsystems; reactions are grouped by the subsystem or pathway that their identifiers have in BiGG, VMH, KEGG or MetaCyc, so a group may be only a fragment of its pathway.

- CELB => 2 D-Glucose in the cytosol. 1,4-beta-D-Glucan glucohydrolase (EC 3.2.1.21, 3.2.1.74), encoded by AAA044O16_CDS_2091.
- CELB => 2 beta-D-Glucose in the cytosol. beta-D-Glucoside glucohydrolase (EC 3.2.1.21), encoded by AAA044O16_CDS_2091.
- CTP + Glucose-1-phosphate <=> CDP-glucose in the cytosol. CTP:D-glucose-1-phosphate cytidylyltransferase (EC 2.7.7.33), encoded by AAA044O16_CDS_1722.
- ATP + Glucose-1-phosphate <=> ADPglucose in the cytosol. ATP:alpha-D-glucose-1-phosphate adenyltransferase (EC 2.7.7.27), encoded by AAA044O16_CDS_2773 and unknown gene.
- Maltose => 2 D-Glucose in the cytosol. alpha-D-Glucoside glucohydrolase (EC 3.2.1.20), encoded by (AAA044O16_CDS_2448 or AAA044O16_CDS_1595 or AAA044O16_CDS_2225) or (AAA044O16_CDS_2221 or AAA044O16_CDS_2220).